One subsystem of P2_A11 (Mvgnu/glyclact), a genome-scale metabolic model of an organism or community that the file does not name: 3 reactions and 1 gene.
The model file names no subsystems; reactions are grouped by the subsystem or pathway that their identifiers have in BiGG, VMH, KEGG or MetaCyc, so a group may be only a fragment of its pathway.

reaction | equation | compartment | EC | gene rule | PMID
Aminoacetaldehyde oxidation | Aminoacetaldehyde + H2O + NAD+ ⇌ Glycine + 2 H+ + NADH | cytosol | - | - | -
Adenosine 5'-phosphosulfate reductase; | Adenosine 5'-phosphosulfate + Reduced thioredoxin → AMP + 2 H+ + Sulfite + Oxidized thioredoxin | cytosol | 1.8.4.10 | BBACCPMK_01353 | -
Sulfite reductase (menaquinol) periplasmic | 2 H+ [periplasm] + 3 Menaquinol 8 [cytosol] + Sulfite [periplasm] → 3 H2O [periplasm] + Hydrogen sulfide [periplasm] + 3 Menaquinone 8 [cytosol] | several | - | - | -

Subsystem: Sulfur metabolism